Pathway: Carbon metabolism - Jonesia denitrificans
KEGG pathway jde01200
Organism: Jonesia denitrificans (Prokaryotes > Bacteria > Actinomycetota > Jonesia)
Genes are placed on KEGG's reference pathway by orthology. The organism may not use every step.
Class: Pathway map

Carbon metabolism is the most basic aspect of life. This map presents an overall view of central carbon metabolism, where the number of carbons is shown for each compound denoted by a circle, excluding a cofactor (CoA, CoM, THF, or THMPT) that is replaced by an asterisk. The map contains carbon utilization pathways of glycolysis (map00010), pentose phosphate pathway (map00030), and citrate cycle (map00020), and six known carbon fixation pathways (map00710 and map00720) as well as some pathways of methane metabolism (map00680). The six carbon fixation pathways are: (1) reductive pentose phosphate cycle (Calvin cycle) in plants and cyanobacteria that perform oxygenic photosynthesis, (2) reductive citrate cycle in photosynthetic green sulfur bacteria and some chemolithoautotrophs, (3) 3-hydroxypropionate bi-cycle in photosynthetic green nonsulfur bacteria, two variants of 4-hydroxybutyrate pathways in Crenarchaeota called (4) hydroxypropionate-hydroxybutyrate cycle and (5) dicarboxylate-hydroxybutyrate cycle, and (6) reductive acetyl-CoA pathway in methanogenic bacteria.

## Pentose phosphate pathway (Pentose phosphate cycle) (module M00004, complete in this genome)
1. beta-D-Glucose 6-phosphate => D-Glucono-1,5-lactone 6-phosphate. beta-D-Glucose 6-phosphate + NADP+ <=> D-Glucono-1,5-lactone 6-phosphate + NADPH + H+ (R02736, EC 1.1.1.363, 1.1.1.49). Catalysed by glucose-6-phosphate 1-dehydrogenase: Jden_1262, Jden_1585. Alternatively: beta-D-Glucose 6-phosphate + NAD+ <=> D-Glucono-1,5-lactone 6-phosphate + NADH + H+ (R10907, EC 1.1.1.363). Catalysed by glucose-6-phosphate 1-dehydrogenase: Jden_1262, Jden_1585.
2. D-Glucono-1,5-lactone 6-phosphate => 6-Phospho-D-gluconate. D-Glucono-1,5-lactone 6-phosphate + H2O <=> 6-Phospho-D-gluconate (R02035, EC 3.1.1.31). Catalysed by 6-phosphogluconolactonase: Jden_1260.
3. 6-Phospho-D-gluconate => D-Ribulose 5-phosphate. 6-Phospho-D-gluconate + NADP+ <=> D-Ribulose 5-phosphate + CO2 + NADPH + H+ (R01528, EC 1.1.1.44). Catalysed by 6-phosphogluconate dehydrogenase: Jden_1948. Alternatively: 6-Phospho-D-gluconate + NAD+ <=> D-Ribulose 5-phosphate + CO2 + NADH + H+ (R10221, EC 1.1.1.343). Catalysed by 6-phosphogluconate dehydrogenase: Jden_1948.
4. D-Ribulose 5-phosphate <=> D-Xylulose 5-phosphate (R01529, EC 5.1.3.1). Catalysed by ribulose-phosphate 3-epimerase: Jden_1311.
5. From the product of step 3: D-Ribulose 5-phosphate <=> D-Ribose 5-phosphate. D-Ribose 5-phosphate <=> D-Ribulose 5-phosphate (R01056, EC 5.3.1.6). Catalysed by ribose 5-phosphate isomerase B: Jden_0947.
6. D-Ribose 5-phosphate + D-Xylulose 5-phosphate <=> Sedoheptulose 7-phosphate + D-Glyceraldehyde 3-phosphate. Sedoheptulose 7-phosphate + D-Glyceraldehyde 3-phosphate <=> D-Ribose 5-phosphate + D-Xylulose 5-phosphate (R01641, EC 2.2.1.1). Catalysed by transketolase: Jden_1264.
7. Sedoheptulose 7-phosphate + D-Glyceraldehyde 3-phosphate <=> D-Erythrose 4-phosphate + D-Fructose 6-phosphate (R08575, EC 2.2.1.2). Catalysed by transaldolase: Jden_1509.
8. D-Erythrose 4-phosphate + D-Xylulose 5-phosphate <=> D-Fructose 6-phosphate + D-Glyceraldehyde 3-phosphate. D-Fructose 6-phosphate + D-Glyceraldehyde 3-phosphate <=> D-Erythrose 4-phosphate + D-Xylulose 5-phosphate (R01067, EC 2.2.1.1). Catalysed by transketolase: Jden_1264.
9. D-Fructose 6-phosphate <=> alpha-D-Glucose 6-phosphate. alpha-D-Glucose 6-phosphate <=> D-Fructose 6-phosphate (R13199, EC 5.3.1.9). Catalysed by glucose-6-phosphate isomerase: Jden_0370.
10. alpha-D-Glucose 6-phosphate <=> beta-D-Glucose 6-phosphate (R02739, EC 5.3.1.9). Catalysed by glucose-6-phosphate isomerase: Jden_0370.

## Glycolysis (Embden-Meyerhof pathway), glucose => pyruvate (module M00001, complete in this genome)
1. alpha-D-Glucose => alpha-D-Glucose 6-phosphate. ATP + alpha-D-Glucose <=> ADP + alpha-D-Glucose 6-phosphate (R01786, EC 2.7.1.2). Catalysed by glucokinase: Jden_0238, Jden_1441. Alternatively: Polyphosphate + alpha-D-Glucose <=> Polyphosphate + alpha-D-Glucose 6-phosphate (R02189, EC 2.7.1.63). Catalysed by polyphosphate glucokinase: Jden_1492.
2. alpha-D-Glucose 6-phosphate <=> D-Fructose 6-phosphate. Reaction R13199 (Jden_0370), as in step 9 of module M00004.
3. D-Fructose 6-phosphate => D-Fructose 1,6-bisphosphate. ATP + D-Fructose 6-phosphate <=> ADP + D-Fructose 1,6-bisphosphate (R00756, EC 2.7.1.11). Catalysed by ATP-dependent phosphofructokinase / diphosphate-dependent phosphofructokinase: Jden_1228.
4. D-Fructose 1,6-bisphosphate <=> Glycerone phosphate + D-Glyceraldehyde 3-phosphate (R01068, EC 4.1.2.13). Catalysed by fructose-bisphosphate aldolase, class II: Jden_2420.
5. Glycerone phosphate <=> D-Glyceraldehyde 3-phosphate. D-Glyceraldehyde 3-phosphate <=> Glycerone phosphate (R01015, EC 5.3.1.1). Catalysed by triosephosphate isomerase (TIM): Jden_1258.
6. D-Glyceraldehyde 3-phosphate <=> 3-Phospho-D-glyceroyl phosphate. D-Glyceraldehyde 3-phosphate + Orthophosphate + NAD+ <=> 3-Phospho-D-glyceroyl phosphate + NADH + H+ (R01061, EC 1.2.1.12). Catalysed by glyceraldehyde 3-phosphate dehydrogenase (phosphorylating): Jden_1256.
7. 3-Phospho-D-glyceroyl phosphate <=> 3-Phospho-D-glycerate. ATP + 3-Phospho-D-glycerate <=> ADP + 3-Phospho-D-glyceroyl phosphate (R01512, EC 2.7.2.3). Catalysed by phosphoglycerate kinase: Jden_1257.
8. 3-Phospho-D-glycerate <=> 2-Phospho-D-glycerate. 2-Phospho-D-glycerate <=> 3-Phospho-D-glycerate (R01518, EC 5.4.2.11). Catalysed by 2,3-bisphosphoglycerate-dependent phosphoglycerate mutase: Jden_2086.
9. 2-Phospho-D-glycerate <=> Phosphoenolpyruvate. 2-Phospho-D-glycerate <=> Phosphoenolpyruvate + H2O (R00658, EC 4.2.1.11). Catalysed by enolase 1/2/3: Jden_1924.
10. Phosphoenolpyruvate => Pyruvate. ATP + Pyruvate <=> ADP + Phosphoenolpyruvate (R00200, EC 2.7.1.40). Catalysed by pyruvate kinase: Jden_1221.

## Citrate cycle (TCA cycle, Krebs cycle) (module M00009, complete in this genome)
1. Acetyl-CoA + Oxaloacetate <=> Citrate. Citrate + CoA <=> Acetyl-CoA + H2O + Oxaloacetate (R00351, EC 2.3.3.1). Catalysed by citrate synthase: Jden_0803.
2. Citrate => Isocitrate. Citrate <=> cis-Aconitate + H2O (R01325, EC 4.2.1.3). Catalysed by aconitate hydratase A / 2-methylisocitrate dehydratase: Jden_1402. Then: Isocitrate <=> cis-Aconitate + H2O (R01900, EC 4.2.1.3). Catalysed by aconitate hydratase A / 2-methylisocitrate dehydratase: Jden_1402. Alternatively: Citrate <=> Isocitrate (R01324, EC 4.2.1.3). Catalysed by aconitate hydratase A / 2-methylisocitrate dehydratase: Jden_1402.
3. Isocitrate => 2-Oxoglutarate. Isocitrate + NADP+ <=> Oxalosuccinate + NADPH + H+ (R01899, EC 1.1.1.42). Catalysed by isocitrate dehydrogenase: Jden_0685. Then: Oxalosuccinate <=> 2-Oxoglutarate + CO2 (R00268, EC 1.1.1.42). Catalysed by isocitrate dehydrogenase: Jden_0685. Alternatively: Isocitrate + NADP+ <=> 2-Oxoglutarate + CO2 + NADPH + H+ (R00267, EC 1.1.1.42). Catalysed by isocitrate dehydrogenase: Jden_0685.
4. 2-Oxoglutarate + Enzyme N6-(lipoyl)lysine => [Dihydrolipoyllysine-residue succinyltransferase] S-succinyldihydrolipoyllysine. 2-Oxoglutarate + Thiamin diphosphate <=> 3-Carboxy-1-hydroxypropyl-ThPP + CO2 (R00621, EC 1.2.4.2). Catalysed by multifunctional 2-oxoglutarate metabolism enzyme: Jden_1806. Then: 3-Carboxy-1-hydroxypropyl-ThPP + Enzyme N6-(lipoyl)lysine <=> [Dihydrolipoyllysine-residue succinyltransferase] S-succinyldihydrolipoyllysine + Thiamin diphosphate (R03316, EC 1.2.4.2). Catalysed by multifunctional 2-oxoglutarate metabolism enzyme: Jden_1806. Alternatively: 2-Oxoglutarate + Enzyme N6-(lipoyl)lysine <=> [Dihydrolipoyllysine-residue succinyltransferase] S-succinyldihydrolipoyllysine + CO2 (R01700, EC 1.2.4.2). Catalysed by multifunctional 2-oxoglutarate metabolism enzyme: Jden_1806.
5. [Dihydrolipoyllysine-residue succinyltransferase] S-succinyldihydrolipoyllysine => Succinyl-CoA + Enzyme N6-(dihydrolipoyl)lysine. Succinyl-CoA + Enzyme N6-(dihydrolipoyl)lysine <=> CoA + [Dihydrolipoyllysine-residue succinyltransferase] S-succinyldihydrolipoyllysine (R02570, EC 2.3.1.61). Catalysed by multifunctional 2-oxoglutarate metabolism enzyme: Jden_1806.
6. Enzyme N6-(dihydrolipoyl)lysine => Enzyme N6-(lipoyl)lysine. Enzyme N6-(dihydrolipoyl)lysine + NAD+ <=> Enzyme N6-(lipoyl)lysine + NADH + H+ (R07618, EC 1.8.1.4). Catalysed by dihydrolipoyl dehydrogenase: Jden_1475.
7. Succinyl-CoA <=> Succinate. ATP + Succinate + CoA <=> ADP + Orthophosphate + Succinyl-CoA (R00405, EC 6.2.1.5). Catalysed by succinyl-CoA synthetase alpha subunit: Jden_0672; succinyl-CoA synthetase beta subunit: Jden_0671.
8. Succinate <=> Fumarate. Quinone + Succinate <=> Hydroquinone + Fumarate (R02164, EC 1.3.5.1). Catalysed by succinate dehydrogenase flavoprotein subunit: Jden_0819; succinate dehydrogenase iron-sulfur subunit: Jden_0818; succinate dehydrogenase cytochrome b subunit: Jden_0821; succinate dehydrogenase membrane anchor subunit: Jden_0820.
9. Fumarate <=> (S)-Malate. (S)-Malate <=> Fumarate + H2O (R01082, EC 4.2.1.2). Catalysed by fumarate hydratase, class II: Jden_0742.
10. (S)-Malate => Oxaloacetate. (S)-Malate + NAD+ <=> Oxaloacetate + NADH + H+ (R00342, EC 1.1.1.37). Catalysed by malate dehydrogenase: Jden_0688. Alternatively: (S)-Malate + Quinone <=> Oxaloacetate + Hydroquinone (R00361, EC 1.1.5.4). Catalysed by malate dehydrogenase (quinone): Jden_1572.

## Serine biosynthesis, glycerate-3P => serine (module M00020, complete in this genome)
1. 3-Phospho-D-glycerate => 3-Phosphonooxypyruvate. 3-Phospho-D-glycerate + NAD+ <=> 3-Phosphonooxypyruvate + NADH + H+ (R01513, EC 1.1.1.95). Catalysed by D-3-phosphoglycerate dehydrogenase / 2-oxoglutarate reductase: Jden_1058.
2. 3-Phosphonooxypyruvate => O-Phospho-L-serine. O-Phospho-L-serine + 2-Oxoglutarate <=> 3-Phosphonooxypyruvate + L-Glutamate (R04173, EC 2.6.1.52). Catalysed by phosphoserine aminotransferase: Jden_1990.
3. O-Phospho-L-serine => L-Serine. O-Phospho-L-serine + H2O <=> L-Serine + Orthophosphate (R00582, EC 3.1.3.3). Catalysed by phosphoserine phosphatase: Jden_1168.

## Cysteine biosynthesis, serine => cysteine (module M00021, complete in this genome)
1. L-Serine => O-Acetyl-L-serine. L-Serine + Acetyl-CoA <=> O-Acetyl-L-serine + CoA (R00586, EC 2.3.1.30). Catalysed by serine O-acetyltransferase: Jden_0951.
2. O-Acetyl-L-serine + Hydrogen sulfide => L-Cysteine. O-Acetyl-L-serine + Hydrogen sulfide <=> L-Cysteine + Acetate (R00897, EC 2.5.1.47). Catalysed by cysteine synthase: Jden_0952.

## Phosphate acetyltransferase-acetate kinase pathway, acetyl-CoA => acetate (module M00579, complete in this genome)
1. Acetyl-CoA <=> Acetyl phosphate. Acetyl-CoA + Orthophosphate <=> CoA + Acetyl phosphate (R00230, EC 2.3.1.8). Catalysed by phosphate acetyltransferase: Jden_0643.
2. Acetyl phosphate <=> Acetate. ATP + Acetate <=> ADP + Acetyl phosphate (R00315, EC 2.7.2.1). Catalysed by acetate kinase: Jden_0642.

## Semi-phosphorylative Entner-Doudoroff pathway, gluconate => glycerate-3P (module M00308, partly present)
1. D-Gluconic acid => 2-Dehydro-3-deoxy-D-gluconate. Reaction R01538. No gene is listed for this step.
2. 2-Dehydro-3-deoxy-D-gluconate => 2-Dehydro-3-deoxy-6-phospho-D-gluconate. ATP + 2-Dehydro-3-deoxy-D-gluconate <=> ADP + 2-Dehydro-3-deoxy-6-phospho-D-gluconate (R01541, EC 2.7.1.45). Catalysed by 2-dehydro-3-deoxygluconokinase: Jden_2208.
3. 2-Dehydro-3-deoxy-6-phospho-D-gluconate <=> D-Glyceraldehyde 3-phosphate + Pyruvate (R05605, EC 4.1.2.14). Catalysed by 2-dehydro-3-deoxyphosphogluconate aldolase / (4S)-4-hydroxy-2-oxoglutarate aldolase: Jden_2209.
4. D-Glyceraldehyde 3-phosphate <=> 3-Phospho-D-glyceroyl phosphate. Reaction R01061 (Jden_1256), as in step 6 of module M00001.
5. 3-Phospho-D-glyceroyl phosphate <=> 3-Phospho-D-glycerate. Reaction R01512 (Jden_1257), as in step 7 of module M00001.

## Further reactions
  Acetyl-CoA => Malonyl-CoA. ATP + Acetyl-CoA + HCO3- <=> ADP + Orthophosphate + Malonyl-CoA (R00742, EC 6.4.1.2). Catalysed by acetyl-CoA/propionyl-CoA/long-chain acyl-CoA carboxylase, biotin carboxylase, biotin carboxyl carrier protein: Jden_0845.
  Propanoyl-CoA => (S)-Methylmalonyl-CoA. ATP + Propanoyl-CoA + HCO3- <=> ADP + Orthophosphate + (S)-Methylmalonyl-CoA (R01859, EC 6.4.1.3). Catalysed by acetyl-CoA/propionyl-CoA/long-chain acyl-CoA carboxylase, biotin carboxylase, biotin carboxyl carrier protein: Jden_0845; propionyl-CoA/long-chain acyl-CoA carboxylase carboxyl transferase subunit: Jden_0850.
  Acetoacetyl-CoA <=> Acetyl-CoA. 2 Acetyl-CoA <=> CoA + Acetoacetyl-CoA (R00238, EC 2.3.1.9). Catalysed by acetyl-CoA C-acetyltransferase: Jden_2378.
  D-Erythrose 4-phosphate + Glycerone phosphate => Sedoheptulose 1,7-bisphosphate. Sedoheptulose 1,7-bisphosphate <=> Glycerone phosphate + D-Erythrose 4-phosphate (R01829, EC 4.1.2.13). Catalysed by fructose-bisphosphate aldolase, class II: Jden_2420.
  Pyruvate => Oxaloacetate. ATP + Pyruvate + HCO3- <=> ADP + Orthophosphate + Oxaloacetate (R00344, EC 6.4.1.1). Catalysed by pyruvate carboxylase: Jden_1298.
  Hydrogen peroxide => Oxygen. 2 Hydrogen peroxide <=> Oxygen + 2 H2O (R00009, EC 1.11.1.6). Catalysed by catalase: Jden_1101.
  Glycine => L-Serine. 5,10-Methylenetetrahydrofolate + Glycine + H2O <=> Tetrahydrofolate + L-Serine (R00945, EC 2.1.2.1). Catalysed by glycine hydroxymethyltransferase: Jden_0694.
  Glycine => Ammonia. Glycine + Tetrahydrofolate + NAD+ <=> 5,10-Methylenetetrahydrofolate + Ammonia + CO2 + NADH + H+ (R01221, EC 1.4.1.27). Catalysed by dihydrolipoyl dehydrogenase: Jden_1475.
  Acetate => Acetyl-CoA. ATP + Acetate + CoA <=> AMP + Diphosphate + Acetyl-CoA (R00235, EC 6.2.1.1). Catalysed by acetyl-CoA synthetase: Jden_2230.
  10-Formyltetrahydrofolate => 5,10-Methenyltetrahydrofolate. 5,10-Methenyltetrahydrofolate + H2O <=> 10-Formyltetrahydrofolate + H+ (R01655, EC 3.5.4.9). Catalysed by methylenetetrahydrofolate dehydrogenase (NADP+) / methenyltetrahydrofolate cyclohydrolase: Jden_0695.
  5,10-Methenyltetrahydrofolate => 5,10-Methylenetetrahydrofolate. 5,10-Methylenetetrahydrofolate + NADP+ <=> 5,10-Methenyltetrahydrofolate + NADPH (R01220, EC 1.5.1.5). Catalysed by methylenetetrahydrofolate dehydrogenase (NADP+) / methenyltetrahydrofolate cyclohydrolase: Jden_0695.
  5,10-Methylenetetrahydrofolate => 5-Methyltetrahydrofolate. 5-Methyltetrahydrofolate + NAD+ <=> 5,10-Methylenetetrahydrofolate + NADH + H+ (R07168, EC 1.5.1.54). Catalysed by methylenetetrahydrofolate reductase (NADH): Jden_0190.
  Propanoyl-CoA => Propenoyl-CoA. Propanoyl-CoA + Oxygen <=> Propenoyl-CoA + Hydrogen peroxide (R12356, EC 1.3.3.6). Catalysed by acyl-CoA oxidase: Jden_2376.
  Dihydrolipoylprotein => Lipoylprotein. Dihydrolipoylprotein + NAD+ <=> Lipoylprotein + NADH + H+ (R03815, EC 1.8.1.4). Catalysed by dihydrolipoyl dehydrogenase: Jden_1475.
  D-Ribose 5-phosphate <=> 5-Phospho-alpha-D-ribose 1-diphosphate. ATP + D-Ribose 5-phosphate <=> AMP + 5-Phospho-alpha-D-ribose 1-diphosphate (R01049, EC 2.7.6.1). Catalysed by ribose-phosphate pyrophosphokinase: Jden_1942.
  (Z)-But-2-ene-1,2,3-tricarboxylate <=> (2S,3R)-3-Hydroxybutane-1,2,3-tricarboxylate. (2S,3R)-3-Hydroxybutane-1,2,3-tricarboxylate <=> (Z)-But-2-ene-1,2,3-tricarboxylate + H2O (R04425, EC 4.2.1.99). Catalysed by aconitate hydratase A / 2-methylisocitrate dehydratase: Jden_1402.
  Pyruvate => Acetyl-CoA. Pyruvate + CoA + NAD+ <=> Acetyl-CoA + CO2 + NADH + H+ (R00209, EC 1.2.1.104). Catalysed by pyruvate dehydrogenase E1 component: Jden_1512; dihydrolipoyl dehydrogenase: Jden_1475; pyruvate dehydrogenase E2 component (dihydrolipoyllysine-residue acetyltransferase): Jden_1476.
  Butanoyl-CoA => Crotonoyl-CoA. Butanoyl-CoA + FAD <=> FADH2 + Crotonoyl-CoA (R01175, EC 1.3.3.6). Catalysed by acyl-CoA oxidase: Jden_2376.
  2-Oxoglutarate => Succinyl-CoA. 2-Oxoglutarate + CoA + NAD+ <=> Succinyl-CoA + CO2 + NADH + H+ (R08549, EC 1.2.1.105). Catalysed by dihydrolipoyl dehydrogenase: Jden_1475; multifunctional 2-oxoglutarate metabolism enzyme: Jden_1806.
  alpha-D-Glucose 6-phosphate <=> beta-D-Fructose 6-phosphate (R02740, EC 5.3.1.9). Catalysed by glucose-6-phosphate isomerase: Jden_0370.
  L-Serine => Ammonia + Pyruvate. L-Serine <=> Pyruvate + Ammonia (R00220, EC 4.3.1.19). Catalysed by threonine dehydratase: Jden_1894.
  D-Gluconic acid => 6-Phospho-D-gluconate. ATP + D-Gluconic acid <=> ADP + 6-Phospho-D-gluconate (R01737, EC 2.7.1.12). Catalysed by gluconokinase: Jden_2408.

## Modules complete in this genome
  Serine biosynthesis, glycerate-3P => serine (M00020)
  Cysteine biosynthesis, serine => cysteine (M00021)
  Citrate cycle, first carbon oxidation, oxaloacetate => 2-oxoglutarate (M00010)
  Citrate cycle, second carbon oxidation, 2-oxoglutarate => oxaloacetate (M00011)
  Glycolysis, core module involving three-carbon compounds (M00002)
  Pentose phosphate pathway (Pentose phosphate cycle) (M00004)
  PRPP biosynthesis, ribose-5P => PRPP (M00005)
  Pentose phosphate pathway, oxidative phase, glucose-6P => ribulose-5P (M00006)
  Glycolysis (Embden-Meyerhof pathway), glucose => pyruvate (M00001)
  Pentose phosphate pathway, non-oxidative phase, fructose-6P => ribose-5P (M00007)
  Citrate cycle (TCA cycle, Krebs cycle) (M00009)
  Phosphate acetyltransferase-acetate kinase pathway, acetyl-CoA => acetate (M00579)
  Pyruvate oxidation, pyruvate => acetyl-CoA (M00307)
